# Propanoate metabolism - Chlamydia trachomatis L3/404/LN
KEGG pathway ctrn00640
Organism: Chlamydia trachomatis L3/404/LN (Prokaryotes > Bacteria > Chlamydiota > Chlamydia)
The steps and any description are KEGG's general ones. This genome's genes are matched to them by orthology.
Class: Metabolism > Carbohydrate metabolism

## Reactions
  Thiamin diphosphate + 2-Oxobutanoate => 2-(alpha-Hydroxypropyl)thiamine diphosphate. 2-Oxobutanoate + Thiamin diphosphate <=> 2-(alpha-Hydroxypropyl)thiamine diphosphate + CO2 (R10996, EC 1.2.4.4). Catalysed by 2-oxoisovalerate dehydrogenase E1 component: L3404_00352.
  2-(alpha-Hydroxypropyl)thiamine diphosphate + Enzyme N6-(lipoyl)lysine <=> Enzyme N6-(S-propyldihydrolipoyl)lysine + Thiamin diphosphate (R10997, EC 1.2.4.4). Catalysed by 2-oxoisovalerate dehydrogenase E1 component: L3404_00352.
  Enzyme N6-(dihydrolipoyl)lysine => Enzyme N6-(lipoyl)lysine. Enzyme N6-(dihydrolipoyl)lysine + NAD+ <=> Enzyme N6-(lipoyl)lysine + NADH + H+ (R07618, EC 1.8.1.4). Catalysed by dihydrolipoyl dehydrogenase: L3404_00585.
  Acetyl-CoA => Malonyl-CoA. ATP + Acetyl-CoA + HCO3- <=> ADP + Orthophosphate + Malonyl-CoA (R00742, EC 6.4.1.2). Catalysed by acetyl-CoA carboxylase, biotin carboxylase subunit: L3404_00126; acetyl-CoA carboxylase carboxyl transferase subunit alpha: L3404_00270; acetyl-CoA carboxylase carboxyl transferase subunit beta: L3404_00298; acetyl-CoA carboxylase biotin carboxyl carrier protein: L3404_00125.
  Succinate <=> Succinyl-CoA. ATP + Succinate + CoA <=> ADP + Orthophosphate + Succinyl-CoA (R00405, EC 6.2.1.5). Catalysed by succinyl-CoA synthetase alpha subunit: L3404_00874; succinyl-CoA synthetase beta subunit: L3404_00873.
